Glutamate metabolism in Helicobacter pylori Hp H 36
Subsystem of AGORA2 Helicobacter pylori Hp H 36, a genome-scale metabolic model of Helicobacter pylori Hp H 36, version 2.01. It holds 7 reactions and 8 genes.
Reactions are grouped by the subsystem they have in other AGORA2 strains.

- D-Glutamate <-> L-glutamate in the cytoplasm. glutamate racemase (EC 5.1.1.3), encoded by 992044.3.768.peg.
- ATP + L-glutamate + H+ <-> ADP + L-Glutamyl 1-phosphate in the cytoplasm. ATP:L-glutamate 1-phosphotransferase, encoded by AYS58_RS08035 or WP_000879981.1.
- ATP + L-glutamate + Ammonium -> ADP + L-glutamine + H+ + phosphate in the cytoplasm. Glutamine Synthetase (EC 6.3.1.2), encoded by 992044.3.728_18.peg.
- L-glutamate + H+ -> 4-Aminobutanoate + CO2 in the cytoplasm. Glutamate Decarboxylase (EC 4.1.1.15), encoded by WP_001158585.1 or AYS58_RS03285.
- L-glutamate + H2O + NADP+ <-> 2-Oxoglutarate + H+ + NADPH + Ammonium in the cytoplasm. glutamate dehydrogenase (NADP) (EC 1.4.1.4), encoded by 992044.3.640_8.peg.
- 1-Pyrroline-5-carboxylate + 2 H2O + NAD+ -> L-glutamate + H+ + NADH in the cytoplasm. 1-pyrroline-5-carboxylate dehydrogenase (EC 1.5.1.12), encoded by AYS58_RS00840.
- L-Glutamate 5-semialdehyde + H2O + NAD+ -> L-glutamate + 2 H+ + NADH in the cytoplasm. 1-pyrroline-5-carboxylate dehydrogenase (EC 1.5.1.12), encoded by AYS58_RS00840.